CoA catabolism in Homo sapiens
Subsystem of Th17_Cell_SpecificModel (HelikarLab/COMO), a genome-scale metabolic model of Homo sapiens. It holds 3 reactions and 7 genes.

reaction | equation | compartment | EC | gene rule | PMID
LAPCOAl: Lysosomal Acid Phosphorylase (CoA) | CoA + H2O -> Dephospho Coenzyme A + Orthophosphate | lysosome | 3.1.3.2 | ACP2 or ACP3 or ACP6 or ACP5 | -
PAN4PP: Phosphatase (Pan4P) | H2O + Pantetheine 4-Phosphate -> Orthophosphate + Pantetheine | cytoplasm | 3.1.3.- | - | -
PNTEH: (R)-Pantetheine Amidohydrolase | H2O + Pantetheine -> Cysteamine + (R)-Pantothenate | cytoplasm | 3.5.1.92 | (VNN1) and (VNN2) and (VNN3P) | -

Genes: ACP2, ACP3, ACP6, ACP5, VNN1, VNN2, VNN3P